Nitrotoluene degradation in Bacteroides oleiciplenus (metagenomic species pangenome msp_1578c)
Subsystem of Gut microbiome atlas model msp_1578c, a genome-scale metabolic model of Bacteroides oleiciplenus (metagenomic species pangenome msp_1578c). It holds 3 reactions.
The model file names no subsystems; reactions are grouped by the subsystem or pathway that their identifiers have in BiGG, VMH, KEGG or MetaCyc, so a group may be only a fragment of its pathway.

1. rxn07804, EC 1.-.-.-
   2 NADPH + 2 H+ + Trinitrotoluene => H2O + 2 NADP + 4-Hydroxylamino-2,6-dinitrotoluene  (cytosol)

2. rxn07807, EC 1.-.-.-
   2 NADH + 2 H+ + Trinitrotoluene => H2O + 2 NAD + 4-Hydroxylamino-2,6-dinitrotoluene  (cytosol)

3. rxn07832, EC 1.-.-.-
   2 NADH + 2 H+ + Trinitrotoluene <=> H2O + 2 NAD + 2-Hydroxylamino-4,6-dinitrotoluene  (cytosol)